GCF_964242455.1 (pascalaldo/bigg_models_data): Alanine, aspartate and glutamate metabolism
Organism: an organism or community that the file does not name
3 reactions and 1 gene.
The model file names no subsystems; reactions are grouped by the subsystem or pathway that their identifiers have in BiGG, VMH, KEGG or MetaCyc, so a group may be only a fragment of its pathway.

1. 3-Aminopropanoate 2-oxoglutarate aminotransferase
   2-Oxoglutarate + Beta-Alanine ⇌ L-Glutamate + Malonate semialdehyde  (cytosol)

2. MSADC
   H+ + Malonate semialdehyde ⇌ Acetaldehyde + CO2  (cytosol)

3. Serine-pyruvate aminotransferase, EC 2.6.1.51
   Pyruvate + L-Serine → L-Alanine + Hydroxypyruvate  (cytosol)
   Genes: CLOINNGCF_964242455_09085
   Rhea 22852, 22853; KEGG R00585; MetaNetX MNXR104504